One subsystem of Path2Models BMID000000141544, a genome-scale metabolic model of Enterobacter sp. (strain 638): 1 reaction and 1 gene.
The model assigns no subsystems; reactions are grouped by the KEGG pathway of their KEGG reaction, so a group may be only a fragment of its pathway. Arrows are two-way because the pipeline did not curate directions.

reaction | equation | compartment | EC | gene rule | PMID
delta2-isopentenyl-diphosphate:tRNA isopentenyltransferase | Dimethylallyl diphosphate + polynucleotide <-> diphosphate(3-) + tRNA containing 6-isopentenyladenosine | intracellular | 2.5.1.75, 2.5.1.8 | Ent638_0354 | -

Subsystem: Zeatin biosynthesis